One subsystem of Path2Models BMID000000142193, a genome-scale metabolic model of Streptococcus pneumoniae SPN994039: 12 reactions and 9 genes.
The model assigns no subsystems; reactions are grouped by the KEGG pathway of their KEGG reaction, so a group may be only a fragment of its pathway. Arrows are two-way because the pipeline did not curate directions.

- H(+) + H(+) + pyruvate + Thiamine diphosphate <-> CO(2) + 2-Hydroxyethyl-ThPP in the intracellular. pyruvate:thiamin diphosphate acetaldehydetransferase (decarboxylating) (EC 1.2.4.1, 2.2.1.6, 4.1.1.1), encoded by SPN994039_10370 or SPN994039_10380 or SPN994039_04230 or SPN994039_04240 or SPN994039_10350 or SPN994039_10360. KEGG R00014.
- H(+) + [Dihydrolipoyllysine-residue acetyltransferase] S-acetyldihydrolipoyllysine + Thiamine diphosphate <-> 2-Hydroxyethyl-ThPP + Enzyme N6-(lipoyl)lysine in the intracellular. R03270 (EC 1.2.4.1), encoded by SPN994039_10370 or SPN994039_10380 or SPN994039_10350 or SPN994039_10360. KEGG R03270.
- H(+) + NADH(2-) + Enzyme N6-(lipoyl)lysine <-> dihydrolipoylprotein + NAD(+) in the intracellular. enzyme N6-(dihydrolipoyl)lysine:NAD+ oxidoreductase (EC 1.8.1.4), encoded by SPN994039_10350 or SPN994039_10360 or SPN994039_10370 or SPN994039_10380. KEGG R07618.
- dihydrolipoylprotein + acetyl-CoA(4-) <-> CoA + [Dihydrolipoyllysine-residue acetyltransferase] S-acetyldihydrolipoyllysine in the intracellular. acetyl-CoA:enzyme N6-(dihydrolipoyl)lysine S-acetyltransferase (EC 2.3.1.12), encoded by SPN994039_10360 or SPN994039_10350 or SPN994039_10370 or SPN994039_10380. KEGG R02569.
- dihydrolipoylprotein + succinyl-CoA(5-) <-> CoA + [Dihydrolipoyllysine-residue succinyltransferase] S-succinyldihydrolipoyllysine in the intracellular. succinyl-CoA:enzyme N6-(dihydrolipoyl)lysine S-succinyltransferase (EC 2.3.1.61), encoded by SPN994039_10350. KEGG R02570.
- [Dihydrolipoyllysine-residue succinyltransferase] S-succinyldihydrolipoyllysine + Thiamine diphosphate <-> 3-Carboxy-1-hydroxypropyl-ThPP + Enzyme N6-(lipoyl)lysine in the intracellular. R03316 (EC 1.2.4.2), encoded by SPN994039_10350. KEGG R03316.
- 2 H(+) + 2-oxoglutarate + Thiamine diphosphate <-> CO(2) + 3-Carboxy-1-hydroxypropyl-ThPP in the intracellular. R00621 (EC 1.2.4.2), encoded by SPN994039_10350. KEGG R00621.
- H(+) + CO(2) + reduced ferredoxin + acetyl-CoA(4-) <-> CoA + oxidized ferredoxin + pyruvate in the intracellular. pyruvate:ferredoxin 2-oxidoreductase (CoA-acetylating) (EC 1.2.7.-, 1.2.7.1), encoded by SPN994039_02680 or SPN994039_04360 or SPN994039_10350 or SPN994039_10360 or SPN994039_10370 or SPN994039_10380. KEGG R01196.
- 2 H(+) + CO(2) + 2 reduced ferredoxin + succinyl-CoA(5-) <-> CoA + 2 oxidized ferredoxin + 2-oxoglutarate in the intracellular. 2-oxoglutarate:ferredoxin oxidoreductase (decarboxylating) (EC 1.2.7.3), encoded by SPN994039_10350. KEGG R01197.
- CO(2) + ADP + phosphoenolpyruvate <-> ATP + oxaloacetate in the intracellular. ATP:oxaloacetate carboxy-lyase (transphosphorylating;phosphoenolpyruvate-forming) (EC 4.1.1.49), encoded by SPN994039_09690. KEGG R00341.
- H(+) + oxaloacetate + GTP <-> CO(2) + GDP(2-) + phosphoenolpyruvate in the intracellular. GTP:oxaloacetate carboxy-lyase (adding GTP;phosphoenolpyruvate-forming) (EC 4.1.1.32), encoded by SPN994039_09690. KEGG R00431.
- H(+) + CO(2) + phosphoenolpyruvate + IDP <-> ITP(3-) + oxaloacetate in the intracellular. ITP:oxaloacetate carboxy-lyase (adding ITP; phosphoenolpyruvate-forming) (EC 4.1.1.32, 4.1.1.49), encoded by SPN994039_09690. KEGG R00726.

Genes: SPN994039_10370, SPN994039_10380, SPN994039_04230, SPN994039_04240, SPN994039_10350, SPN994039_10360, SPN994039_02680, SPN994039_04360, SPN994039_09690

Subsystem: Citrate cycle (TCA cycle)